One subsystem of Lactobacillus reuteri strain 601l (Tjmoutinho/Lactobacillus), a genome-scale metabolic model of Limosilactobacillus reuteri: 8 reactions and 8 genes.
The model file names no subsystems; reactions are grouped by the subsystem or pathway that their identifiers have in BiGG, VMH, KEGG or MetaCyc, so a group may be only a fragment of its pathway.

1. ATP:thiamine diphosphotransferase, EC 2.7.6.2
   ATP + Thiamin ⇌ AMP + TPP + H+  (cytosol)
   Genes: 1598_._321_._peg_._1074

2. ATP:thiamin-phosphate phosphotransferase, EC 2.7.4.16
   ATP + H+ + Thiamine phosphate ⇌ ADP + TPP  (cytosol)
   Genes: 1598_._321_._peg_._1849

3. Thiamin hydrolase, EC 3.5.99.2
   H2O + Thiamin → H+ + Toxopyrimidine + 4-Methyl-5--2-hydroxyethyl-thiazole  (cytosol)
   Genes: 1598_._321_._peg_._479

4. ATP:4-amino-5-hydroxymethyl-2-methylpyrimidine 5-phosphotransferase, EC 2.7.1.49
   ATP + Toxopyrimidine ⇌ ADP + H+ + 4-Amino-5-phosphomethyl-2-methylpyrimidine  (cytosol)
   Genes: 1598_._321_._peg_._292 or 1598_._321_._peg_._769

5. ATP:4-amino-2-methyl-5-phosphomethylpyrimidine phosphotransferase, EC 2.7.4.7
   ATP + H+ + 4-Amino-5-phosphomethyl-2-methylpyrimidine ⇌ ADP + 4-Amino-2-methyl-5-diphosphomethylpyrimidine  (cytosol)
   Genes: 1598_._321_._peg_._292 or 1598_._321_._peg_._769

6. 2-methyl-4-amino-5-hydroxymethylpyrimidine-diphosphate:4-methyl-5-(2-phosphoethyl)-thiazole 2-methyl-4-aminopyridine-5-methenyltransferase, EC 2.5.1.3
   4-Methyl-5--2-phosphoethyl-thiazole + 4-Amino-2-methyl-5-diphosphomethylpyrimidine ⇌ PPi + Thiamine phosphate  (cytosol)
   Genes: 1598_._321_._peg_._293

7. ATP:4-methyl-5-(2-hydroxyethyl)-thiazole 2-phosphotransferase, EC 2.7.1.50
   ATP + 4-Methyl-5--2-hydroxyethyl-thiazole ⇌ ADP + H+ + 4-Methyl-5--2-phosphoethyl-thiazole  (cytosol)
   Genes: 1598_._321_._peg_._291

8. 1-Deoxy-D-xylulose-5-phosphate pyruvate-lyase (carboxylating), EC 2.2.1.7
   Pyruvate + H+ + Glyceraldehyde3-phosphate → CO2 + 1-deoxy-D-xylulose5-phosphate  (cytosol)
   Genes: 1598_._321_._peg_._2021

Subsystem: Thiamine metabolism